AGORA2 Streptococcus pneumoniae SV35: Arginine and proline metabolism
Organism: Streptococcus pneumoniae SV35
14 reactions and 10 genes.

1. 5-deoxyadenosine nuclosidase (5DOAN)
   5-Deoxyadenosine + H2O -> 5-deoxyribose + Adenine  (cytosol)

2. Adenosylmethionine Decarboxylase (ADMDC), EC 4.1.1.50
   S-Adenosyl-L-methionine + H+ -> S-Adenosylmethioninamine + CO2  (cytosol)

3. Arginine deiminase (ARGDA), EC 3.5.3.6
   L-arginine + H2O -> L-citrulline + Ammonium  (cytosol)
   Genes: CGSSPSV35_RS13565

4. arginine decarboxylase (ARGDC), EC 4.1.1.19
   L-arginine + H+ -> agmatinium(2+) + CO2  (cytosol)
   Genes: CGSSPSV35_RS08555

5. Agmantine deiminase (AGMD), EC 3.5.3.12
   agmatinium(2+) + H2O -> N-Carbamoylputrescine + Ammonium  (cytosol)
   Genes: CGSSPSV35_RS08585

6. Carbamate kinase (CBMKr), EC 2.7.2.2
   ATP + CO2 + Ammonium <-> ADP + Carbamoyl phosphate + 2 H+  (cytosol)
   Genes: CGSSPSV35_RS13575

7. L-Erythro-4-Hydroxyglutamate:2-Oxoglutarate Aminotransferase (EHGLAT), EC 2.6.1.1
   2-Oxoglutarate + erythro-4-hydroxy-L-glutamate(1-) -> 4-hydroxy-2-oxoglutarate(2-) + L-glutamate  (cytosol)
   Genes: CGSSPSV35_RS11610

8. 2-dehydro-3-deoxy-phosphogluconate aldolase (DDPGA), EC 4.1.2.14
   4-hydroxy-2-oxoglutarate(2-) <-> glyoxylate + Pyruvate  (cytosol)
   Genes: CGSSPSV35_RS06010 and CGSSPSV35_RS06010

9. glutamate 5-kinase (GLU5K), EC 2.7.2.11
   ATP + L-glutamate -> ADP + L-Glutamate 5-phosphate  (cytosol)
   Genes: 497738.3.1051.peg

10. Glutamate-5-semialdehyde dehydrogenase, reversible (G5SDr), EC 1.2.1.41
   L-Glutamate 5-phosphate + H+ + NADPH <-> L-Glutamate 5-semialdehyde + NADP+ + phosphate  (cytosol)
   Genes: 497738.3.1052.peg

11. methylthioadenosine nucleosidase (MTAN), EC 3.2.2.16
   5-Methylthioadenosine + H2O -> 5-Methylthio-D-ribose + Adenine  (cytosol)
   Genes: CGSSPSV35_RS08925 and CGSSPSV35_RS08925

12. ornithine transaminase (ORNTA), EC 2.6.1.13
   2-Oxoglutarate + Ornithine -> L-Glutamate 5-semialdehyde + L-glutamate  (cytosol)

13. L-ProlineNADP+ 5-oxidoreductase (P5CRyr), EC 1.5.1.2
   NADP+ + L-proline <-> 1-Pyrroline-5-carboxylate + 2 H+ + NADPH  (cytosol)
   Genes: CGSSPSV35_RS08640

14. L-ProlineNAD+ 5-Oxidoreductase (PRO1x), EC 1.5.1.2, 1.5.99.8
   NAD+ + L-proline -> 1-Pyrroline-5-carboxylate + 2 H+ + NADH  (cytosol)
   Genes: CGSSPSV35_RS08640

Genes: CGSSPSV35_RS08585, CGSSPSV35_RS13565, CGSSPSV35_RS08555, CGSSPSV35_RS13575, CGSSPSV35_RS06010, CGSSPSV35_RS11610, 497738.3.1052.peg, 497738.3.1051.peg, CGSSPSV35_RS08925, CGSSPSV35_RS08640